A KEGG organism pathway
Organism: Mycobacterium tuberculosis Erdman = ATCC 35801 (Prokaryotes > Bacteria > Actinomycetota > Mycobacterium)
The steps and any description are KEGG's general ones. This genome's genes are matched to them by orthology.

Reactions
* Dolichyl phosphate D-mannose + [Protein]-L-serine => (Man)1 (Ser/Thr)1. Dolichyl phosphate D-mannose + [Protein]-L-serine <=> Dolichyl phosphate + G13027 (R07620, EC 2.4.1.109). Catalysed by dolichyl-phosphate-mannose-protein mannosyltransferase: ERDMAN_1115.

The pathway described above: Mannose type O-glycan biosynthesis - Mycobacterium tuberculosis Erdman = ATCC 35801
KEGG pathway mtn00515
Class: Metabolism > Glycan biosynthesis and metabolism

Biosynthesis of mammalian O-mannosyl glycans is initiated by the transfer of mannose from mannose-P-Dol to serine or threonine residue, followed by extensions with N-acetylglucosamine (GlcNAc) and galactose (Gal) to generate core M1, M2 and M3 glycans. Core M1 and M2 glycans can then be further attached by fucose residues, sialic acid terminals and sulfatded glucuroinc acid terminals. Core M3 glycan is involved in the synthesis of alpha-dystroglycan, a heavily glycosylated protein found in muscle and brain tissues. Core M3 glycan contains a tandem repeat of ribitol 5-phosphate (Rbo5P) and -alpha3-GlcA-beta3-Xyl- repeating structures. Defects of genes encoding core glycans and modified core M3 glycans are associated with various congenital diseases, such as muscular dystrophies caused by reduced O-mannosylation of alpha-dystroglycan in skeletal muscles.
